One subsystem of SRR9275396.asm1 (Gibbons-Lab/2021_microbiome_course_data), a genome-scale metabolic model of an organism or community that the file does not name: 9 reactions and 10 genes.
The model file names no subsystems; reactions are grouped by the subsystem or pathway that their identifiers have in BiGG, VMH, KEGG or MetaCyc, so a group may be only a fragment of its pathway.

reaction | equation | compartment | EC | gene rule | PMID
CHOLD3 | Choline + NADP+ → Betaine aldehyde + H+ + NADPH | cytosol | - | k141_31_69 | -
Betaine-aldehyde dehydrogenase | Betaine aldehyde + H2O + NAD+ → Glycine betaine + 2 H+ + NADH | cytosol | 1.2.1.8 | k141_125_206 | -
DABAAT | L-2,4-Diaminobutanoate + 2-Oxoglutarate + H+ → L-Aspartate 4-semialdehyde + L-Glutamate | cytosol | 2.6.1.76 | k141_59_34 | -
Glycine-cleavage complex | Glycine + H+ + Lipoylprotein S2X → S Aminomethyldihydrolipoylprotein CH6NS2X + CO2 | cytosol | 1.4.4.2 | k141_49_67 or (k141_110_58 and k141_49_67) or (k141_153_65 and k141_49_67 and k141_71_14) | -
2-Oxobutanoate dehydrogenase, cytosolic | 2-Oxobutanoate + CoA + NAD+ → CO2 + NADH + Propanoyl-CoA | cytosol | - | k141_153_65 | -
SERDA | L-Serine → 2-aminoprop-2-enoate + H2O + H+ | cytosol | - | k141_83_81 | -
APDH | 2-aminoprop-2-enoate + H2O + H+ → Ammonium + Pyruvate | cytosol | - | - | -
Serine racemase | L-Serine ⇌ D-Serine | cytosol | 5.1.1.10, 5.1.1.18 | k141_125_230 | -
L-serine ammonia-lyase | L-Serine → H+ + Ammonia + Pyruvate | cytosol | 4.3.1.15, 4.3.1.17, 4.3.1.19 | k141_90_48 | -

Genes: k141_125_206, k141_31_69, k141_59_34, k141_49_67, k141_110_58, k141_153_65, k141_71_14, k141_83_81, k141_125_230, k141_90_48

Subsystem: Glycine, serine and threonine metabolism